A KEGG organism pathway
Organism: Halomicrobium sp. ZPS1 (Prokaryotes > Archaea > Methanobacteriota > Halomicrobium)
Projected from a reference pathway through KEGG orthologs, so not all of it need apply to this organism.
Only part of this genome's gene assignments is listed here.

[Reactions]
  D-Glutamine => D-Glutamate. D-Glutamine + H2O <=> D-Glutamate + Ammonia (R01579, EC 3.5.1.2). Catalysed by phosphoribosylformylglycinamidine synthase subunit PurQ / glutaminase: purQ (GBQ70_10280).
  D-Glutamate => N-Acetyl-D-glutamate. D-Glutamate + Acetyl-CoA <=> N-Acetyl-D-glutamate + CoA (R13096, EC 2.3.1.-). Catalysed by D-glutamate N-acetyltransferase: GBQ70_10045.
  meso-2,6-Diaminoheptanedioate => L-Lysine. meso-2,6-Diaminoheptanedioate <=> L-Lysine + CO2 (R00451, EC 4.1.1.20). Catalysed by diaminopimelate decarboxylase: lysA (GBQ70_03060).

This pathway is D-Amino acid metabolism - Halomicrobium sp. ZPS1.
KEGG pathway hazp00470
Class: Metabolism > Metabolism of other amino acids
